Urea cycle in Helicobacter pylori Shi417
Subsystem of AGORA2 Helicobacter pylori Shi417, a genome-scale metabolic model of Helicobacter pylori Shi417, version 2.01. It holds 5 reactions and 7 genes.
Reactions are grouped by the subsystem they have in other AGORA2 strains.

1. Arginase, EC 3.5.3.1
   L-arginine + H2O -> Ornithine + Urea  (cytoplasm)
   Genes: HPSH417_RS07595 or WP_000604415.1
   Rhea 20572; KEGG R00551; MetaNetX MNXR95945

2. Glycine Amidinotransferase, Cytosolic, EC 2.1.4.1
   L-arginine + Glycine <-> guanidinoacetic acid + Ornithine  (cytoplasm)
   Genes: HPSH417_RS07220 or WP_001155053.1
   MetaNetX MNXR100312

3. Ornithine Decarboxylase, EC 4.1.1.17
   H+ + Ornithine -> CO2 + Putrescine  (cytoplasm)
   Genes: WP_000483588.1 or HPSH417_RS01425
   Rhea 22967; KEGG R00670; MetaNetX MNXR102209

4. Spermidine Synthase, EC 2.5.1.16
   S-Adenosylmethioninamine + Putrescine -> 5-Methylthioadenosine + H+ + Spermidine  (cytoplasm)
   Genes: HPSH417_RS03930
   KEGG R01920; MetaNetX MNXR95860

5. L-Glutamate 5-Semialdehyde Dehydratase (Spontaneous)
   L-Glutamate 5-semialdehyde -> 1-Pyrroline-5-carboxylate + H2O + H+  (cytoplasm)
   Rhea 28237; KEGG R03314; MetaNetX MNXR99897